phaeogem Thalassiosira pseudonana: formaldehyde oxidation I
Organism: Thalassiosira pseudonana
4 reactions and 13 genes.

1. glucose-6-phosphate 1-dehydrogenase
   D-glucopyranose 6-phosphate + NADP+ => 6-phospho D-glucono-1,5-lactone + NADPH + H+  (cytosol)
   Genes: (THAPSDRAFT_36419) or (THAPSDRAFT_34514) or (THAPSDRAFT_35186) or (THAPSDRAFT_5080)

2. 6-Phospho-D-glucono-1,5-lactone lactonohydrolase
   6-phospho D-glucono-1,5-lactone + H2O => H+ + D-gluconate 6-phosphate  (cytosol)
   Genes: (THAPSDRAFT_5080) or (THAPSDRAFT_21374) or (THAPSDRAFT_34514) or (THAPSDRAFT_25656)

3. rxn11040
   D-gluconate 6-phosphate + NAD+ => D-ribulose 5-phosphate + CO2 + NADH  (cytosol)
   Genes: (THAPSDRAFT_3900) or (THAPSDRAFT_12022)

4. glucose-6-phosphate isomerase
   α-D-glucose 6-phosphate <=> β-D-fructofuranose 6-phosphate  (cytosol)
   Genes: (THAPSDRAFT_38266) or (THAPSDRAFT_270302) or (THAPSDRAFT_270301) or (THAPSDRAFT_bd780) or (THAPSDRAFT_39973)